Tryptophan metabolism in Escherichia coli KTE83
Subsystem of AGORA2 Escherichia coli KTE83, a genome-scale metabolic model of Escherichia coli KTE83, version 2.01. It holds 18 reactions and 28 genes.

- 5-hydroxy-L-tryptophan + H+ → CO2 + Serotonin in the cytosol. 5-Hydroxy-L-Tryptophan Decarboxy-Lyase (EC 4.1.1.28), encoded by WP_001005579.1 or A1W1_RS00060.
- 5-hydroxykynurenine + H+ → 5-Hydroxykynurenamine + CO2 in the cytosol. 5-Hydroxykynurenamine Decarboxy-Lyase (EC 4.1.1.28), encoded by A1W1_RS00060 or WP_001005579.1.
- 2 Acetyl-CoA ⇌ Acetoacetyl-CoA + CoA in the cytosol. Acetyl Coenzyme A C-Acetyltransferase (EC 2.3.1.9), encoded by (A1W1_RS09080 or WP_000438702.1 or A1W1_RS00630 or A1W1_RS08500 or WP_000531919.1) or (WP_000786526.1 or A1W1_RS08500 or WP_000656042.1 or A1W1_RS00630 or A1W1_RS09080 or A1W1_RS06180).
- chorismate + L-glutamine → anthranilate + L-glutamate + H+ + Pyruvate in the cytosol. anthranilate synthase (EC 4.1.3.27), encoded by 1182689.3.1465_2_5.peg or 1182689.3.1466_1.peg.
- anthranilate + 5-Phospho-alpha-D-ribose 1-diphosphate → Diphosphate + N-(5-Phospho-D-ribosyl)anthranilate in the cytosol. anthranilate phosphoribosyltransferase (EC 2.4.2.18), encoded by 1182689.3.1465_2_5.peg.
- N-(5-Phospho-D-ribosyl)anthranilate ⇌ 1-(2-Carboxyphenylamino)-1-deoxy-D-ribulose 5-phosphate in the cytosol. phosphoribosylanthranilate isomerase (EC 5.3.1.24), encoded by 1182689.3.1464_9_6.peg.
- 1-(2-Carboxyphenylamino)-1-deoxy-D-ribulose 5-phosphate + H+ → C-(3-Indolyl)-glycerol 3-phosphate + CO2 + H2O in the cytosol. indole-3-glycerol-phosphate synthase (EC 4.1.1.48), encoded by 1182689.3.1464_9_6.peg.
- C-(3-Indolyl)-glycerol 3-phosphate + L-serine → Glyceraldehyde 3-phosphate + H2O + L-tryptophan in the cytosol. tryptophan synthase (indoleglycerol phosphate) (EC 4.2.1.20), encoded by 1182689.3.1462_10.peg or 1182689.3.1463_11.peg.
- C-(3-Indolyl)-glycerol 3-phosphate ⇌ Glyceraldehyde 3-phosphate + Indole in the cytosol. (1S,2R)-1-C-(indol-3-yl)glycerol 3-phosphate (EC 4.2.1.20), encoded by (A1W1_RS14745 and A1W1_RS14740) or A1W1_RS20005.
- Indole + L-serine → H2O + L-tryptophan in the cytosol. tryptophan synthase (indole) (EC 4.2.1.122, 4.2.1.20), encoded by (A1W1_RS14745 and A1W1_RS14740) or A1W1_RS20005.
- H+ + L-tryptophan → CO2 + Tryptamine in the cytosol. L-Tryptophan Decarboxy-Lyase (EC 4.1.1.28), encoded by A1W1_RS00060 or WP_001005579.1.
- O2 + L-tryptophan → CO2 + H2O + Indole-3-acetamide in the cytosol. Tryptophan 2-monooxygenase (EC 1.13.12.3), no gene assigned.
- H2O + L-tryptophan → Indole + Ammonium + Pyruvate in the cytosol. Tryptophanase (L-tryptophan) irreversible, no gene assigned.
- chorismate + Ammonium → anthranilate + H2O + H+ + Pyruvate in the cytosol. anthranilate synthase 2 (EC 4.1.3.27), encoded by (A1W1_RS14730 and A1W1_RS14725) or (A1W1_RS20170 or WP_000052176.1).
- 5-(beta-Formylethyl)-4,6-dihydroxypicolinate + H2O + NADP+ ⇌ 5-(beta-Carboxyethyl)-4,6-dihydroxypicolinate + 2 H+ + NADPH in the cytosol. 5-(2-Formylethyl)-4,6-dihydroxypicolinate: NADP+ Oxidoreductase, encoded by A1W1_RS02920 or WP_000799946.1 or WP_001289182.1.
- 5-(beta-Formylethyl)-4,6-dihydroxypicolinate + H2O + NAD+ ⇌ 5-(beta-Carboxyethyl)-4,6-dihydroxypicolinate + 2 H+ + NADH in the cytosol. 5-(2-Formylethyl)-4,6-dihydroxypicolinate: NAD+ Oxidoreductase, encoded by A1W1_RS02920 or WP_001289182.1 or WP_000799946.1.
- 2 3-hydroxyanthranilate + 4 O2 → Cinnavalininate + 2 Hydrogen peroxide + 4 H+ + 2 superoxide in the cytosol. Catalase (EC 1.11.1.6), encoded by A1W1_RS12125 or A1W1_RS00125.
- cis,cis-2-amino-3-(3-oxoprop-1-enyl)but-2-enedioate + H+ → 2-aminomuconate 6-semialdehyde(1-) + CO2 in the cytosol. Picolinic Acid Decarboxylase (EC 4.1.1.45), encoded by WP_001309803.1.

Genes: WP_001005579.1, A1W1_RS00060, A1W1_RS09080, WP_000438702.1, A1W1_RS00630, A1W1_RS08500, WP_000531919.1, WP_000786526.1, WP_000656042.1, A1W1_RS06180, 1182689.3.1465_2_5.peg, 1182689.3.1466_1.peg, A1W1_RS14730, A1W1_RS14725, A1W1_RS20170, WP_000052176.1, A1W1_RS02920, WP_000799946.1, WP_001289182.1, A1W1_RS12125, A1W1_RS00125, 1182689.3.1464_9_6.peg, WP_001309803.1, 1182689.3.1462_10.peg, 1182689.3.1463_11.peg, A1W1_RS14745, A1W1_RS14740, A1W1_RS20005